AGORA2 Escherichia coli KTE126: Glycerophospholipid metabolism (part 2 of 2)
Organism: Escherichia coli KTE126
206 reactions and 75 genes.

105. isotetradecanoyl-glycerol-3-phosphate O-acyltransferase, EC 2.3.1.15
   Glycerol 3-phosphate + proton + fa1coa,Iso-C14:0 CoA Isotetradecanoyl-CoA => 1-isotetradecanoyl-sn-glycerol 3-phosphate (12-methyl-tridecanoyl, iso-C14) + Coenzyme A  (cytosol)
   Genes: (A1YC_RS00315 or WP_001272796.1) or (A1YC_RS12150 and A1YC_RS18945)
   MetaNetX MNXR28664

106. isotetradecanoyl-1-acylglycerol-3-phosphate O-acyltransferase, EC 2.3.1.51
   1-isotetradecanoyl-sn-glycerol 3-phosphate (12-methyl-tridecanoyl, iso-C14) + fa1coa,Iso-C14:0 CoA Isotetradecanoyl-CoA => Coenzyme A + proton + 1,2-diisotetradecanoyl-sn-glycerol 3-phosphate (12-methyl-tridecanoyl, iso-C14)  (cytosol)
   Genes: WP_000965712.1 or A1YC_RS18705
   MetaNetX MNXR28673

107. isotetradecanoyl-phosphatidate cytidylyltransferase, EC 2.7.7.41
   CTP + proton + 1,2-diisotetradecanoyl-sn-glycerol 3-phosphate (12-methyl-tridecanoyl, iso-C14) => CDP-1,2-diisotetradecanoylglycerol (12-methyl-tridecanoyl, iso-C14) + Diphosphate  (cytosol)
   Genes: A1YC_RS10615 or A1YC_RS20415 or WP_000922441.1
   MetaNetX MNXR80503

108. isotetradecanoyl-CDPdiacylglycerolsn-glycerol-3-phosphate 3-phosphatidyltransferase, EC 2.7.8.5
   CDP-1,2-diisotetradecanoylglycerol (12-methyl-tridecanoyl, iso-C14) + Glycerol 3-phosphate => CMP + proton + Phosphatidylglycerophosphate (12-methyltridecanoyl, iso-C14)  (cytosol)
   Genes: A1YC_RS10620 or A1YC_RS08295 or WP_001160187.1
   MetaNetX MNXR28718

109. isotetradecanoyl-Phosphatidylglycerophosphate phosphohydrolase, EC 3.1.3.27
   Water + Phosphatidylglycerophosphate (12-methyltridecanoyl, iso-C14) => Phosphatidylglycerol (12-methyltridecanoyl, iso-C14) + hydrogenphosphate  (cytosol)
   Genes: (WP_000154044.1 or A1YC_RS15550) or (WP_001552833.1 or A1YC_RS11005)
   MetaNetX MNXR28724

110. isotetradecanoyl-CDPdiacylglycerol-serine O-phosphatidyltransferase, EC 2.7.8.8
   CDP-1,2-diisotetradecanoylglycerol (12-methyl-tridecanoyl, iso-C14) + L-serine => CMP + proton + Phosphatidylserine (12-methyl-tridecanoyl, iso-C14)  (cytosol)
   Genes: A1YC_RS04900
   MetaNetX MNXR28685

111. isotetradecanoyl-phosphatidylserine decarboxylase, EC 4.1.1.65
   proton + Phosphatidylserine (12-methyl-tridecanoyl, iso-C14) => Carbon dioxide + Phosphatidylethanolamine (12-methyl-tridecanoyl, iso-C14)  (cytosol)
   Genes: A1YC_RS22460
   MetaNetX MNXR28691

112. isopentadecanoyl-glycerol-3-phosphate O-acyltransferase, EC 2.3.1.15
   Glycerol 3-phosphate + proton + fa3coa,Iso-C15:0 CoA Isopentadecanoyl-CoA => 1-isopentadecanoyl-sn-glycerol 3-phosphate (13-methyl-tetradecanoyl, iso-C15) + Coenzyme A  (cytosol)
   Genes: (A1YC_RS00315 or WP_001272796.1) or (A1YC_RS12150 and A1YC_RS18945)
   MetaNetX MNXR28665

113. isopentadecanoyl-1-acylglycerol-3-phosphate O-acyltransferase, EC 2.3.1.51
   1-isopentadecanoyl-sn-glycerol 3-phosphate (13-methyl-tetradecanoyl, iso-C15) + fa3coa,Iso-C15:0 CoA Isopentadecanoyl-CoA => Coenzyme A + proton + 1,2-diisopentadecanoyl-sn-glycerol 3-phosphate (13-methyl-tetradecanoyl, iso-C15)  (cytosol)
   Genes: A1YC_RS18705 or WP_000965712.1
   MetaNetX MNXR28674

114. isopentadecanoyl-phosphatidate cytidylyltransferase, EC 2.7.7.41
   CTP + proton + 1,2-diisopentadecanoyl-sn-glycerol 3-phosphate (13-methyl-tetradecanoyl, iso-C15) => CDP-1,2-diisopentadecanoylglycerol (13-methyl-tetradecanoyl, iso-C15) + Diphosphate  (cytosol)
   Genes: A1YC_RS20415 or WP_000922441.1 or A1YC_RS10615
   MetaNetX MNXR80504

115. isopentadecanoyl-CDPdiacylglycerolsn-glycerol-3-phosphate 3-phosphatidyltransferase, EC 2.7.8.5
   CDP-1,2-diisopentadecanoylglycerol (13-methyl-tetradecanoyl, iso-C15) + Glycerol 3-phosphate => CMP + proton + Phosphatidylglycerophosphate (13-methyltetradecanoyl, iso-C15)  (cytosol)
   Genes: A1YC_RS08295 or WP_001160187.1 or A1YC_RS10620
   MetaNetX MNXR28719

116. isopentadecanoyl-Phosphatidylglycerophosphate phosphohydrolase, EC 3.1.3.27
   Water + Phosphatidylglycerophosphate (13-methyltetradecanoyl, iso-C15) => Phosphatidylglycerol (13-methyltetradecanoyl, iso-C15) + hydrogenphosphate  (cytosol)
   Genes: (WP_000154044.1 or A1YC_RS15550) or (WP_001552833.1 or A1YC_RS11005)
   MetaNetX MNXR28725

117. isopentadecanoyl-CDPdiacylglycerol-serine O-phosphatidyltransferase, EC 2.7.8.8
   CDP-1,2-diisopentadecanoylglycerol (13-methyl-tetradecanoyl, iso-C15) + L-serine => CMP + proton + Phosphatidylserine (13-methyl-tetradecanoyl, iso-C15)  (cytosol)
   Genes: A1YC_RS04900
   MetaNetX MNXR28686

118. isopentadecanoyl-phosphatidylserine decarboxylase, EC 4.1.1.65
   proton + Phosphatidylserine (13-methyl-tetradecanoyl, iso-C15) => Carbon dioxide + Phosphatidylethanolamine (13-methyl-tetradecanoyl, iso-C15)  (cytosol)
   Genes: A1YC_RS22460
   MetaNetX MNXR28692

119. isohexadecanoyl-glycerol-3-phosphate O-acyltransferase, EC 2.3.1.15
   Glycerol 3-phosphate + proton + fa6coa,Iso-C16:0 CoA Isohexadecanoyl-CoA => 1-isohexadecanoyl-sn-glycerol 3-phosphate (14-methyl-pentadecanoyl, iso-C16) + Coenzyme A  (cytosol)
   Genes: (WP_001272796.1 or A1YC_RS00315) or (A1YC_RS18945 and A1YC_RS12150)
   MetaNetX MNXR28667

120. isohexadecanoyl-1-acylglycerol-3-phosphate O-acyltransferase, EC 2.3.1.51
   1-isohexadecanoyl-sn-glycerol 3-phosphate (14-methyl-pentadecanoyl, iso-C16) + fa6coa,Iso-C16:0 CoA Isohexadecanoyl-CoA => Coenzyme A + proton + 1,2-diisohexadecanoyl-sn-glycerol 3-phosphate (14-methyl-pentadecanoyl, iso-C16)  (cytosol)
   Genes: A1YC_RS18705 or WP_000965712.1
   MetaNetX MNXR28676

121. isohexadecanoyl-phosphatidate cytidylyltransferase, EC 2.7.7.41
   CTP + proton + 1,2-diisohexadecanoyl-sn-glycerol 3-phosphate (14-methyl-pentadecanoyl, iso-C16) => CDP-1,2-diisohexadecanoylglycerol (14-methyl-pentadecanoyl, iso-C16) + Diphosphate  (cytosol)
   Genes: WP_000922441.1 or A1YC_RS20415 or A1YC_RS10615
   MetaNetX MNXR80506

122. isohexadecanoyl-CDPdiacylglycerolsn-glycerol-3-phosphate 3-phosphatidyltransferase, EC 2.7.8.5
   CDP-1,2-diisohexadecanoylglycerol (14-methyl-pentadecanoyl, iso-C16) + Glycerol 3-phosphate => CMP + proton + Phosphatidylglycerophosphate (14-methylpentadecanoyl, iso-C16)  (cytosol)
   Genes: WP_001160187.1 or A1YC_RS08295 or A1YC_RS10620
   MetaNetX MNXR28721

123. isohexadecanoyl-Phosphatidylglycerophosphate phosphohydrolase, EC 3.1.3.27
   Water + Phosphatidylglycerophosphate (14-methylpentadecanoyl, iso-C16) => Phosphatidylglycerol (14-methylpentadecanoyl, iso-C16) + hydrogenphosphate  (cytosol)
   Genes: (A1YC_RS15550 or WP_000154044.1) or (WP_001552833.1 or A1YC_RS11005)
   MetaNetX MNXR28727

124. isohexadecanoyl-CDPdiacylglycerol-serine O-phosphatidyltransferase, EC 2.7.8.8
   CDP-1,2-diisohexadecanoylglycerol (14-methyl-pentadecanoyl, iso-C16) + L-serine => CMP + proton + Phosphatidylserine (14-methyl-pentadecanoyl, iso-C16)  (cytosol)
   Genes: A1YC_RS04900
   MetaNetX MNXR28688

125. isohexadecanoyl-phosphatidylserine decarboxylase, EC 4.1.1.65
   proton + Phosphatidylserine (14-methyl-pentadecanoyl, iso-C16) => Carbon dioxide + Phosphatidylethanolamine (14-methyl-pentadecanoyl, iso-C16)  (cytosol)
   Genes: A1YC_RS22460
   MetaNetX MNXR28694

126. isoheptadecanoyl-glycerol-3-phosphate O-acyltransferase, EC 2.3.1.15
   Glycerol 3-phosphate + fa11coa, Iso-C17:0 CoA Isoheptadecanoyl-CoA => 1-isoheptadecanoyl-sn-glycerol 3-phosphate (15-methyl-hexadecanoyl, iso-C17) + Coenzyme A  (cytosol)
   Genes: (A1YC_RS00315 or WP_001272796.1) or (A1YC_RS18945 and A1YC_RS12150)
   MetaNetX MNXR28662

127. isoheptadecanoyl-1-acylglycerol-3-phosphate O-acyltransferase, EC 2.3.1.51
   1-isoheptadecanoyl-sn-glycerol 3-phosphate (15-methyl-hexadecanoyl, iso-C17) + fa11coa, Iso-C17:0 CoA Isoheptadecanoyl-CoA => Coenzyme A + 1,2-diisoheptadecanoyl-sn-glycerol 3-phosphate (15-methyl-hexadecanoyl, iso-C17)  (cytosol)
   Genes: A1YC_RS18705 or WP_000965712.1
   MetaNetX MNXR28672

128. isoheptadecanoyl-phosphatidate cytidylyltransferase, EC 2.7.7.41
   CTP + proton + 1,2-diisoheptadecanoyl-sn-glycerol 3-phosphate (15-methyl-hexadecanoyl, iso-C17) => CDP-1,2-diisoheptadecanoylglycerol (15-methyl-hexadecanoyl, iso-C17) + Diphosphate  (cytosol)
   Genes: WP_000922441.1 or A1YC_RS20415 or A1YC_RS10615
   MetaNetX MNXR80501

129. isoheptadecanoyl-CDPdiacylglycerolsn-glycerol-3-phosphate 3-phosphatidyltransferase, EC 2.7.8.5
   CDP-1,2-diisoheptadecanoylglycerol (15-methyl-hexadecanoyl, iso-C17) + Glycerol 3-phosphate => CMP + proton + Phosphatidylglycerophosphate (15-methyl-hexadecanoyl, iso-C17)  (cytosol)
   Genes: A1YC_RS08295 or WP_001160187.1 or A1YC_RS10620
   MetaNetX MNXR28716

130. isoheptadecanoyl-Phosphatidylglycerophosphate phosphohydrolase, EC 3.1.3.27
   Water + Phosphatidylglycerophosphate (15-methyl-hexadecanoyl, iso-C17) => Phosphatidylglycerol (15-methyl-hexadecanoyl, iso-C17) + hydrogenphosphate  (cytosol)
   Genes: (A1YC_RS15550 or WP_000154044.1) or (A1YC_RS11005 or WP_001552833.1)
   MetaNetX MNXR28722

131. isoheptadecanoyl-CDPdiacylglycerol-serine O-phosphatidyltransferase, EC 2.7.8.8
   CDP-1,2-diisoheptadecanoylglycerol (15-methyl-hexadecanoyl, iso-C17) + L-serine => CMP + proton + Phosphatidylserine (15-methyl-hexadecanoyl, iso-C17)  (cytosol)
   Genes: A1YC_RS04900
   MetaNetX MNXR28683

132. isoheptadecanoyl-phosphatidylserine decarboxylase, EC 4.1.1.65
   proton + Phosphatidylserine (15-methyl-hexadecanoyl, iso-C17) => Carbon dioxide + Phosphatidylethanolamine (15-methyl-hexadecanoyl, iso-C17)  (cytosol)
   Genes: A1YC_RS22460
   MetaNetX MNXR28689

133. Glycerol-3-Phosphate Dehydrogenase (NAD), EC 1.1.1.94
   Glycerol 3-phosphate + Nicotinamide adenine dinucleotide <=> Dihydroxyacetone phosphate + proton + Nicotinamide adenine dinucleotide - reduced  (cytosol)
   Genes: A1YC_RS03200 or A1YC_RS03200
   MetaNetX MNXR2438

134. Alkaline Phosphatase, EC 3.1.3.1
   Dihydroxyacetone phosphate + Water => glycerone + hydrogenphosphate  (cytosol)
   Genes: A1YC_RS15720 or WP_001295821.1
   MetaNetX MNXR662

135. Acyl-CoA:glycerone-phosphate O-acyltransferase
   Acyl coenzyme A + Dihydroxyacetone phosphate <=> 1-acylglycerone 3-phosphate(2-) + Coenzyme A + proton  (cytosol)
   Genes: A1YC_RS00510 or WP_001122786.1

136. glycerol-3-phosphate dehydrogenase (NADP), EC 1.1.1.94
   Glycerol 3-phosphate + Nicotinamide adenine dinucleotide phosphate => Dihydroxyacetone phosphate + proton + Nicotinamide adenine dinucleotide phosphate - reduced  (cytosol)
   Genes: A1YC_RS03200 or A1YC_RS03200
   Rhea 11099; KEGG R00844; MetaNetX MNXR99877

137. glycerol-3-phosphate dehydrogenase (ubiquinone-8), EC 1.1.99.5
   Glycerol 3-phosphate + Ubiquinone-8 => Dihydroxyacetone phosphate + Ubiquinol-8  (cytosol)
   Genes: WP_001553545.1
   MetaNetX MNXR69074

138. glycerol-3-phosphate dehydrogenase (menaquinone-8), EC 1.1.99.5
   Glycerol 3-phosphate + Menaquinone 8 => Dihydroxyacetone phosphate + Menaquinol 8  (cytosol)
   Genes: A1YC_RS04125 or ((WP_001209935.1 or A1YC_RS06390) and A1YC_RS06395)
   MetaNetX MNXR26706

139. glycerol-3-phosphate dehydrogenase (demethylmenaquinone-8), EC 1.1.99.5
   2-Demethylmenaquinone 8 + Glycerol 3-phosphate => 2-Demethylmenaquinol 8 + Dihydroxyacetone phosphate  (cytosol)
   Genes: A1YC_RS04125 or (A1YC_RS06395 and (WP_001209935.1 or A1YC_RS06390))
   MetaNetX MNXR69075

140. glycerol 3 phosphate dehydrogenase FAD irreversible
   Flavin adenine dinucleotide oxidized + Glycerol 3-phosphate => Dihydroxyacetone phosphate + Flavin adenine dinucleotide reduced  (cytosol)
   Genes: (A1YC_RS06390 or WP_001209935.1) or A1YC_RS04125 or A1YC_RS06395 or WP_001553545.1

141. Glycerophosphodiester glycerophosphohydrolase
   Glycerophosphodiester + Water <=> Glycerol 3-phosphate + proton + alcohol  (cytosol)
   Genes: WP_001553563.1

142. Phosphatidylserine syntase (n-C14:0), EC 2.7.8.8
   CDP-1,2-ditetradecanoylglycerol + L-serine => CMP + proton + phosphatidylserine (ditetradecanoyl, n-C14:0)  (cytosol)
   Genes: A1YC_RS04900
   MetaNetX MNXR69813

143. Phosphatidylserine decarboxylase (n-C14:0), EC 4.1.1.65
   proton + phosphatidylserine (ditetradecanoyl, n-C14:0) => Carbon dioxide + phosphatidylethanolamine (ditetradecanoyl, n-C14:0)  (cytosol)
   Genes: A1YC_RS22460
   MetaNetX MNXR69802

144. N-Acyl-L-amino-acid amidohydrolase
   N-Acyl-L-amino acid + Water <=> R total + proton + L-2-Amino acid  (cytosol)
   Genes: WP_001277797.1

145. 6-carboxyhexanoate-CoA ligase, EC 6.2.1.14
   ATP + Coenzyme A + Pimelate => AMP + Pimeloyl-CoA + Diphosphate  (cytosol)
   MetaNetX MNXR1141

146. diacylglycerol kinase (n-C12:0), EC 2.7.1.107
   1,2-Diacyl-sn-glycerol (didodecanoyl, n-C12:0) + ATP => ADP + proton + 1,2-didodecanoyl-sn-glycerol 3-phosphate  (cytosol)
   Genes: WP_000002899.1 or A1YC_RS00310
   MetaNetX MNXR94179

147. diacylglycerol kinase (n-C14:0), EC 2.7.1.107
   1,2-Diacyl-sn-glycerol (ditetradecanoyl, n-C14:0) + ATP => ADP + proton + 1,2-ditetradecanoyl-sn-glycerol 3-phosphate  (cytosol)
   Genes: WP_000002899.1 or A1YC_RS00310
   MetaNetX MNXR94180

148. diacylglycerol kinase (n-C14:1), EC 2.7.1.107
   1,2-Diacyl-sn-glycerol (ditetradec-7-enoyl, n-C14:1) + ATP => ADP + proton + 1,2-ditetradec-7-enoyl-sn-glycerol 3-phosphate  (cytosol)
   Genes: WP_000002899.1 or A1YC_RS00310
   MetaNetX MNXR94181

149. diacylglycerol kinase (n-C16:0), EC 2.7.1.107
   1,2-Diacyl-sn-glycerol (dihexadecanoyl, n-C16:0) + ATP => ADP + proton + 1,2-dihexadecanoyl-sn-glycerol 3-phosphate  (cytosol)
   Genes: A1YC_RS00310 or WP_000002899.1
   MetaNetX MNXR82117

150. diacylglycerol kinase (n-C16:1), EC 2.7.1.107
   1,2-Diacyl-sn-glycerol (dihexadec-9-enoyl, n-C16:1) + ATP => ADP + proton + 1,2-dihexadec-9-enoyl-sn-glycerol 3-phosphate  (cytosol)
   Genes: A1YC_RS00310 or WP_000002899.1
   MetaNetX MNXR94182

151. diacylglycerol kinase (n-C18:0), EC 2.7.1.107
   1,2-Diacyl-sn-glycerol (dioctadecanoyl, n-C18:0) + ATP => ADP + proton + 1,2-dioctadecanoyl-sn-glycerol 3-phosphate  (cytosol)
   Genes: A1YC_RS00310 or WP_000002899.1
   MetaNetX MNXR94183

152. diacylglycerol kinase (n-C18:1), EC 2.7.1.107
   1,2-Diacyl-sn-glycerol (dioctadec-11-enoyl, n-C18:1) + ATP => ADP + proton + 1,2-dioctadec-11-enoyl-sn-glycerol 3-phosphate  (cytosol)
   Genes: A1YC_RS00310 or WP_000002899.1
   MetaNetX MNXR94184

153. Ethanolamine-Phosphate Cytidylyltransferase, EC 2.7.7.14
   (2-Aminoethyl)phosphonate + CTP + proton => CMP-2-aminoethylphosphonate + Diphosphate  (cytosol)
   Genes: A1YC_RS14635

154. Glycerol 1,2-cyclic phosphate 2-glycerophosphohydrolase
   Glycerol 1,2-cyclic phosphate + Water <=> DL-Glyceryl 1-phosphate  (cytosol)
   Genes: WP_001553563.1

155. Glycerophosphodiester Phosphodiesterase (Glycerophosphocholine), EC 3.1.4.2, 3.1.4.46
   sn-Glycero-3-phosphocholine + Water => Choline + Glycerol 3-phosphate + proton  (cytosol)
   Genes: (WP_000779093.1 or A1YC_RS03970) or A1YC_RS06405 or WP_001553563.1
   Rhea 16064; KEGG R01030; MetaNetX MNXR100410

156. Choline dehydrogenase (NADP)
   Choline + Nicotinamide adenine dinucleotide phosphate <=> betaine aldehyde + proton + Nicotinamide adenine dinucleotide phosphate - reduced  (cytosol)
   Genes: A1YC_RS14465 or WP_001519241.1 or A1YC_RS03290 or A1YC_RS15885 or A1YC_RS21930 or WP_001552574.1 or WP_001058802.1 or A1YC_RS11195 or A1YC_RS10335

157. Phosphatidylcholine:Sterol O-Acyltransferase, EC 2.3.1.43
   cholesterol + Phosphatidylcholine => lysophosphatidylcholine + cholesterol ester  (cytosol)
   Genes: A1YC_RS14050 or WP_001553426.1 or WP_001552610.1
   Rhea 21207; KEGG R02114

158. Lysolecithin 2,3-acylmutase
   2-Acyl-Sn-Glycero-3-Phosphocholine <=> lysophosphatidylcholine  (cytosol)
   Genes: WP_000071137.1 or A1YC_RS19475

159. anteisoheptadecanoyl-Diacylglycerol kinase, EC 2.7.1.107
   1,2-Dianteisoheptadecanoyl-sn-glycerol + ATP => ADP + proton + 1,2-dianteisoheptadecanoyl-sn-glycerol 3-phosphate (14-methyl-hexadecanoyl, anteiso-C17)  (cytosol)
   Genes: WP_000002899.1 or A1YC_RS00310
   MetaNetX MNXR28711

160. anteisopentadecanoyl-Diacylglycerol kinase, EC 2.7.1.107
   1,2-Dianteisopentadecanoyl-sn-glycerol + ATP => ADP + proton + 1,2-dianteisopentadecanoyl-sn-glycerol 3-phosphate (12-methyl-tetradecanoyl, anteiso-C15)  (cytosol)
   Genes: WP_000002899.1 or A1YC_RS00310
   MetaNetX MNXR28714

161. isoheptadecanoyl-Diacylglycerol kinase, EC 2.7.1.107
   1,2-Diisoheptadecanoyl-sn-glycerol + ATP => ADP + proton + 1,2-diisoheptadecanoyl-sn-glycerol 3-phosphate (15-methyl-hexadecanoyl, iso-C17)  (cytosol)
   Genes: WP_000002899.1 or A1YC_RS00310
   MetaNetX MNXR28710

162. isohexadecanoyl-Diacylglycerol kinase, EC 2.7.1.107
   1,2-Diisohexadecanoyl-sn-glycerol + ATP => ADP + proton + 1,2-diisohexadecanoyl-sn-glycerol 3-phosphate (14-methyl-pentadecanoyl, iso-C16)  (cytosol)
   Genes: WP_000002899.1 or A1YC_RS00310
   MetaNetX MNXR28715

163. isopentadecanoyl-Diacylglycerol kinase, EC 2.7.1.107
   1,2-Diisopentadecanoyl-sn-glycerol + ATP => ADP + proton + 1,2-diisopentadecanoyl-sn-glycerol 3-phosphate (13-methyl-tetradecanoyl, iso-C15)  (cytosol)
   Genes: A1YC_RS00310 or WP_000002899.1
   MetaNetX MNXR28713

164. isotetradecanoyl-Diacylglycerol kinase, EC 2.7.1.107
   1,2-Diisotetradecanoyl-sn-glycerol + ATP => ADP + proton + 1,2-diisotetradecanoyl-sn-glycerol 3-phosphate (12-methyl-tridecanoyl, iso-C14)  (cytosol)
   Genes: WP_000002899.1 or A1YC_RS00310
   MetaNetX MNXR28712

165. Lysophospholipase L1 (2-acylglycerophosphoethanolamine, n-C12:0), EC 3.1.1.5
   1-Acyl-sn-glycero-3-phosphoethanolamine (n-C12:0) + Water => laurate + sn-Glycero-3-phosphoethanolamine + proton  (cytosol)
   Genes: A1YC_RS01535 or WP_000487654.1
   MetaNetX MNXR94194

166. Glycerophosphodiester phosphodiesterase (Glycerophosphoethanolamine), EC 3.1.4.46
   sn-Glycero-3-phosphoethanolamine + Water => Ethanolamine + Glycerol 3-phosphate + proton  (cytosol)
   Genes: (WP_000779093.1 or A1YC_RS03970) or A1YC_RS06405 or WP_001553563.1
   MetaNetX MNXR2803

167. Lysophospholipase L1 (2-acylglycerophosphoethanolamine, n-C14:0), EC 3.1.1.5
   1-Acyl-sn-glycero-3-phosphoethanolamine (n-C14:0) + Water => sn-Glycero-3-phosphoethanolamine + proton + tetradecanoate (n-C14:0)  (cytosol)
   Genes: WP_000487654.1 or A1YC_RS01535
   MetaNetX MNXR3277

168. Lysophospholipase L1 (2-acylglycerophosphoethanolamine, n-C14:1), EC 3.1.1.5
   1-Acyl-sn-glycero-3-phosphoethanolamine (n-C14:1) + Water => sn-Glycero-3-phosphoethanolamine + proton + tetradecenoate (n-C14:1)  (cytosol)
   Genes: A1YC_RS01535 or WP_000487654.1
   MetaNetX MNXR94195

169. Lysophospholipase L1 (2-acylglycerophosphoethanolamine, n-C16:0), EC 3.1.1.5
   1-Acyl-sn-glycero-3-phosphoethanolamine (n-C16:0) + Water => sn-Glycero-3-phosphoethanolamine + proton + Hexadecanoate (n-C16:0)  (cytosol)
   Genes: A1YC_RS01535 or WP_000487654.1
   MetaNetX MNXR3279

170. Lysophospholipase L1 (2-acylglycerophosphoethanolamine, n-C16:1), EC 3.1.1.5
   1-Acyl-sn-glycero-3-phosphoethanolamine (n-C16:1) + Water => sn-Glycero-3-phosphoethanolamine + proton + Hexadecenoate (n-C16:1)  (cytosol)
   Genes: A1YC_RS01535 or WP_000487654.1
   MetaNetX MNXR94196

171. Lysophospholipase L1 (2-acylglycerophosphoethanolamine, n-C18:0), EC 3.1.1.5
   1-Acyl-sn-glycero-3-phosphoethanolamine (n-C18:0) + Water => sn-Glycero-3-phosphoethanolamine + proton + octadecanoate (n-C18:0)  (cytosol)
   Genes: WP_000487654.1 or A1YC_RS01535
   MetaNetX MNXR80382

172. Lysophospholipase L1 (2-acylglycerophosphoethanolamine, n-C18:1), EC 3.1.1.5
   1-Acyl-sn-glycero-3-phosphoethanolamine (n-C18:1) + Water => sn-Glycero-3-phosphoethanolamine + proton + octadecenoate (n-C18:1)  (cytosol)
   Genes: A1YC_RS01535 or WP_000487654.1
   MetaNetX MNXR80383

173. Lysophospholipase L1 (2-acylglycerophosphoglycerol, n-C12:0), EC 3.1.1.5
   1-Acyl-sn-glycero-3-phosphoglycerol (n-C12:0) + Water => laurate + Glycerophosphoglycerol + proton  (cytosol)
   Genes: WP_000487654.1 or A1YC_RS01535
   MetaNetX MNXR94197

174. Glycerophosphodiester phosphodiesterase (Glycerophosphoglycerol), EC 3.1.4.46
   Glycerophosphoglycerol + Water => Glycerol 3-phosphate + Glycerol + proton  (cytosol)
   Genes: (A1YC_RS03970 or WP_000779093.1) or A1YC_RS06405
   MetaNetX MNXR69183

175. Lysophospholipase L1 (2-acylglycerophosphoglycerol, n-C14:0), EC 3.1.1.5
   1-Acyl-sn-glycero-3-phosphoglycerol (n-C14:0) + Water => Glycerophosphoglycerol + proton + tetradecanoate (n-C14:0)  (cytosol)
   Genes: WP_000487654.1 or A1YC_RS01535
   MetaNetX MNXR94198

176. Lysophospholipase L1 (2-acylglycerophosphoglycerol, n-C14:1), EC 3.1.1.5
   1-Acyl-sn-glycero-3-phosphoglycerol (n-C14:1) + Water => Glycerophosphoglycerol + proton + tetradecenoate (n-C14:1)  (cytosol)
   Genes: WP_000487654.1 or A1YC_RS01535
   MetaNetX MNXR94199

177. Lysophospholipase L1 (2-acylglycerophosphoglycerol, n-C16:0), EC 3.1.1.5
   1-Acyl-sn-glycero-3-phosphoglycerol (n-C16:0) + Water => Glycerophosphoglycerol + proton + Hexadecanoate (n-C16:0)  (cytosol)
   Genes: WP_000487654.1 or A1YC_RS01535
   MetaNetX MNXR94200

178. Lysophospholipase L1 (2-acylglycerophosphoglycerol, n-C16:1), EC 3.1.1.5
   1-Acyl-sn-glycero-3-phosphoglycerol (n-C16:1) + Water => Glycerophosphoglycerol + proton + Hexadecenoate (n-C16:1)  (cytosol)
   Genes: A1YC_RS01535 or WP_000487654.1
   MetaNetX MNXR94201

179. Lysophospholipase L1 (2-acylglycerophosphoglycerol, n-C18:0), EC 3.1.1.5
   1-Acyl-sn-glycero-3-phosphoglycerol (n-C18:0) + Water => Glycerophosphoglycerol + proton + octadecanoate (n-C18:0)  (cytosol)
   Genes: WP_000487654.1 or A1YC_RS01535
   MetaNetX MNXR94202

180. Lysophospholipase L1 (2-acylglycerophosphoglycerol, n-C18:1), EC 3.1.1.5
   1-Acyl-sn-glycero-3-phosphoglycerol (n-C18:1) + Water => Glycerophosphoglycerol + proton + octadecenoate (n-C18:1)  (cytosol)
   Genes: WP_000487654.1 or A1YC_RS01535
   MetaNetX MNXR69346

181. Lysophospholipase L2 (2-acylglycerophosphotidate, n-C12:0), EC 3.1.1.5
   2-dodecanoyl-sn-glycerol 3-phosphate + Water => laurate + Glycerol 3-phosphate + 2 proton  (cytosol)
   Genes: A1YC_RS01535 or WP_000487654.1
   MetaNetX MNXR69347

182. Lysophospholipase L2 (2-acylglycerophosphotidate, n-C14:0), EC 3.1.1.5
   2-tetradecanoyl-sn-glycerol 3-phosphate + Water => Glycerol 3-phosphate + 2 proton + tetradecanoate (n-C14:0)  (cytosol)
   Genes: WP_000487654.1 or A1YC_RS01535
   MetaNetX MNXR69348

183. Lysophospholipase L2 (2-acylglycerophosphotidate, n-C14:1), EC 3.1.1.5
   2-tetradec-7-enoyl-sn-glycerol 3-phosphate + Water => Glycerol 3-phosphate + 2 proton + tetradecenoate (n-C14:1)  (cytosol)
   Genes: A1YC_RS01535 or WP_000487654.1
   MetaNetX MNXR69349

184. Lysophospholipase L2 (2-acylglycerophosphotidate, n-C16:0), EC 3.1.1.5
   2-hexadecanoyl-sn-glycerol 3-phosphate + Water => Glycerol 3-phosphate + 2 proton + Hexadecanoate (n-C16:0)  (cytosol)
   Genes: WP_000487654.1 or A1YC_RS01535
   MetaNetX MNXR83224

185. Lysophospholipase L2 (2-acylglycerophosphotidate, n-C16:1), EC 3.1.1.5
   2-hexadec-9-enoyl-sn-glycerol 3-phosphate + Water => Glycerol 3-phosphate + 2 proton + Hexadecenoate (n-C16:1)  (cytosol)
   Genes: WP_000487654.1 or A1YC_RS01535
   MetaNetX MNXR80385

186. Lysophospholipase L2 (2-acylglycerophosphotidate, n-C18:0), EC 3.1.1.5
   2-octadecanoyl-sn-glycerol 3-phosphate + Water => Glycerol 3-phosphate + 2 proton + octadecanoate (n-C18:0)  (cytosol)
   Genes: WP_000487654.1 or A1YC_RS01535
   MetaNetX MNXR83225

187. Lysophospholipase L2 (2-acylglycerophosphotidate, n-C18:1), EC 3.1.1.5
   2-octadec-11-enoyl-sn-glycerol 3-phosphate + Water => Glycerol 3-phosphate + 2 proton + octadecenoate (n-C18:1)  (cytosol)
   Genes: A1YC_RS01535 or WP_000487654.1
   MetaNetX MNXR69352

188. Lysophospholipase L2 (2-acylglycerophosphoethanolamine, n-C12:0), EC 3.1.1.5
   2-Acyl-sn-glycero-3-phosphoethanolamine (n-C12:0) + Water => laurate + sn-Glycero-3-phosphoethanolamine + proton  (cytosol)
   Genes: A1YC_RS01535 or WP_000487654.1
   MetaNetX MNXR94217

189. Lysophospholipase L2 (2-acylglycerophosphoethanolamine, n-C14:0), EC 3.1.1.5
   2-Acyl-sn-glycero-3-phosphoethanolamine (n-C14:0) + Water => sn-Glycero-3-phosphoethanolamine + proton + tetradecanoate (n-C14:0)  (cytosol)
   Genes: A1YC_RS01535 or WP_000487654.1
   MetaNetX MNXR3312

190. Lysophospholipase L2 (2-acylglycerophosphoethanolamine, n-C14:1), EC 3.1.1.5
   2-Acyl-sn-glycero-3-phosphoethanolamine (n-C14:1) + Water => sn-Glycero-3-phosphoethanolamine + proton + tetradecenoate (n-C14:1)  (cytosol)
   Genes: WP_000487654.1 or A1YC_RS01535
   MetaNetX MNXR94218

191. Lysophospholipase L2 (2-acylglycerophosphoethanolamine, n-C16:0), EC 3.1.1.5
   2-Acyl-sn-glycero-3-phosphoethanolamine (n-C16:0) + Water => sn-Glycero-3-phosphoethanolamine + proton + Hexadecanoate (n-C16:0)  (cytosol)
   Genes: A1YC_RS01535 or WP_000487654.1
   MetaNetX MNXR69370

192. Lysophospholipase L2 (2-acylglycerophosphoethanolamine, n-C16:1), EC 3.1.1.5
   2-Acyl-sn-glycero-3-phosphoethanolamine (n-C16:1) + Water => sn-Glycero-3-phosphoethanolamine + proton + Hexadecenoate (n-C16:1)  (cytosol)
   Genes: WP_000487654.1 or A1YC_RS01535
   MetaNetX MNXR94219

193. Lysophospholipase L2 (2-acylglycerophosphoethanolamine, n-C18:0), EC 3.1.1.5
   2-Acyl-sn-glycero-3-phosphoethanolamine (n-C18:0) + Water => sn-Glycero-3-phosphoethanolamine + proton + octadecanoate (n-C18:0)  (cytosol)
   Genes: A1YC_RS01535 or WP_000487654.1
   MetaNetX MNXR69371

194. Lysophospholipase L2 (2-acylglycerophosphoethanolamine, n-C18:1), EC 3.1.1.5
   2-Acyl-sn-glycero-3-phosphoethanolamine (n-C18:1) + Water => sn-Glycero-3-phosphoethanolamine + proton + octadecenoate (n-C18:1)  (cytosol)
   Genes: A1YC_RS01535 or WP_000487654.1
   MetaNetX MNXR94220

195. Lysophospholipase L2 (2-acylglycerophosphoglycerol, n-C12:0), EC 3.1.1.5
   2-Acyl-sn-glycero-3-phosphoglycerol (n-C12:0) + Water => laurate + Glycerophosphoglycerol + proton  (cytosol)
   Genes: WP_000487654.1 or A1YC_RS01535
   MetaNetX MNXR94221

196. Lysophospholipase L2 (2-acylglycerophosphoglycerol, n-C14:0), EC 3.1.1.5
   2-Acyl-sn-glycero-3-phosphoglycerol (n-C14:0) + Water => Glycerophosphoglycerol + proton + tetradecanoate (n-C14:0)  (cytosol)
   Genes: WP_000487654.1 or A1YC_RS01535
   MetaNetX MNXR94222

197. Lysophospholipase L2 (2-acylglycerophosphoglycerol, n-C14:1), EC 3.1.1.5
   2-Acyl-sn-glycero-3-phosphoglycerol (n-C14:1) + Water => Glycerophosphoglycerol + proton + tetradecenoate (n-C14:1)  (cytosol)
   Genes: A1YC_RS01535 or WP_000487654.1
   MetaNetX MNXR94223

198. Lysophospholipase L2 (2-acylglycerophosphoglycerol, n-C16:0), EC 3.1.1.5
   2-Acyl-sn-glycero-3-phosphoglycerol (n-C16:0) + Water => Glycerophosphoglycerol + proton + Hexadecanoate (n-C16:0)  (cytosol)
   Genes: A1YC_RS01535 or WP_000487654.1
   MetaNetX MNXR94224

199. Lysophospholipase L2 (2-acylglycerophosphoglycerol, n-C16:1), EC 3.1.1.5
   2-Acyl-sn-glycero-3-phosphoglycerol (n-C16:1) + Water => Glycerophosphoglycerol + proton + Hexadecenoate (n-C16:1)  (cytosol)
   Genes: WP_000487654.1 or A1YC_RS01535
   MetaNetX MNXR94225

200. Lysophospholipase L2 (2-acylglycerophosphoglycerol, n-C18:0), EC 3.1.1.5
   2-Acyl-sn-glycero-3-phosphoglycerol (n-C18:0) + Water => Glycerophosphoglycerol + proton + octadecanoate (n-C18:0)  (cytosol)
   Genes: A1YC_RS01535 or WP_000487654.1
   MetaNetX MNXR94226

201. Lysophospholipase L2 (2-acylglycerophosphoglycerol, n-C18:1), EC 3.1.1.5
   2-Acyl-sn-glycero-3-phosphoglycerol (n-C18:1) + Water => Glycerophosphoglycerol + proton + octadecenoate (n-C18:1)  (cytosol)
   Genes: WP_000487654.1 or A1YC_RS01535
   MetaNetX MNXR94227

202. Serine-phosphoethanolamine ethanolaminephosphohydrolase
   Water + Serine phosphoethanolamine <=> O-phosphonatoethanaminium(1-) + proton + L-serine  (cytosol)
   Genes: A1YC_RS18805

203. Phosphoethanolamine Cytidyltransferase, EC 2.7.7.14
   CTP + O-phosphonatoethanaminium(1-) + proton => CDP-ethanolamine(1-) + Diphosphate  (cytosol)
   Genes: A1YC_RS14635
   Rhea 24595; KEGG R02038; MetaNetX MNXR102498

204. Alkyl Acylglycerol Phosphoethanolamine Transferase
   1-alkyl 2-acylglycerol + CDP-ethanolamine(1-) + proton => 1-alkyl 2-acylglycerol 3-phosphoethanolamine + CMP + Water  (cytosol)
   Genes: A1YC_RS20840 or WP_000964131.1

205. S-Adenosyl-L-Methionine:Ethanolamine-Phosphate N-Methyltransferase, EC 2.1.1.103
   S-Adenosyl-L-methionine + O-phosphonatoethanaminium(1-) <=> N-methylethanolaminium phosphate(1-) + S-Adenosyl-L-homocysteine + proton  (cytosol)
   Genes: WP_000139088.1
   KEGG R02037; MetaNetX MNXR105345

206. CTP:N-methylethanolamine-phosphate cytidylyltransferase
   N-methylethanolaminium phosphate(1-) + CTP + proton <=> CDP-N-methylethanolamine + Diphosphate  (cytosol)
   Genes: A1YC_RS17170 or WP_001553354.1